Cysteine and methionine metabolism in Hominimerdicola alba 7 = DSM 20455
Subsystem of KBase model GCF_000179635.2, a genome-scale metabolic model of Hominimerdicola alba 7 = DSM 20455. It holds 14 reactions and 20 genes.
The model file names no subsystems; reactions are grouped by the subsystem or pathway that their identifiers have in BiGG, VMH, KEGG or MetaCyc, so a group may be only a fragment of its pathway.

1. acetyl-CoA:L-serine O-acetyltransferase, EC 2.3.1.30
   Acetyl-CoA + L-Serine → CoA + O-Acetyl-L-serine  (cytosol)
   Genes: RUMAL_RS12875 and RUMAL_RS11170
   KEGG R00586

2. O3-acetyl-L-serine:hydrogen-sulfide 2-amino-2-carboxyethyltransferase, EC 2.5.1.47, 2.5.1.65
   H2S + O-Acetyl-L-serine → Acetate + L-Cysteine  (cytosol)
   Genes: RUMAL_RS00405 and RUMAL_RS09865 and RUMAL_RS09560
   KEGG R00897

3. L-Cysteine hydrogen-sulfide-lyase (deaminating; pyruvate-forming), EC 4.1.99.1, 4.4.1.1, 4.4.1.28
   H2O + L-Cysteine → NH3 + Pyruvate + H+ + H2S  (cytosol)
   Genes: RUMAL_RS12355
   KEGG R00782

4. O4-succinyl-L-homoserine:hydrogen sulfide S-(3-amino-3-carboxypropyl)transferase, EC 2.5.1.-, 2.5.1.48
   H2S + O-Succinyl-L-homoserine → Succinate + Homocysteine  (cytosol)
   Genes: RUMAL_RS14915 and RUMAL_RS20490 and RUMAL_RS13160 and RUMAL_RS13565
   KEGG R01288

5. 5-Methyltetrahydropteroyltri-L-glutamate:L-homocysteine S-methyltransferase, EC 2.1.1.14
   Homocysteine + 5-Methyltetrahydropteroyltri-L-glutamate ⇌ L-Methionine + Tetrahydropteroyltri-L-glutamate  (cytosol)
   Genes: RUMAL_RS12370
   KEGG R04405

6. ATP:L-methionine S-adenosyltransferase, EC 2.5.1.6
   H2O + ATP + L-Methionine → Phosphate + PPi + S-Adenosyl-L-methionine + H+  (cytosol)
   Genes: RUMAL_RS15560
   KEGG R00177

7. S-adenosyl-L-methionine carboxy-lyase [(5-deoxy-5-adenosyl)(3-aminopropyl)methylsulfonium-forming], EC 4.1.1.50
   S-Adenosyl-L-methionine + H+ → CO2 + S-Adenosylmethioninamine  (cytosol)
   Genes: RUMAL_RS06195
   KEGG R00178

8. S-Adenosylmethioninamine:putrescine 3-aminopropyltransferase, EC 2.5.1.16
   Putrescine + S-Adenosylmethioninamine → H+ + 5-Methylthioadenosine + Spermidine  (cytosol)
   Genes: RUMAL_RS06225
   KEGG R01920

9. Methylthioadenosine methylthioribohydrolase, EC 3.2.2.16, 3.2.2.9
   H2O + 5-Methylthioadenosine ⇌ Adenine + 5-Methylthio-D-ribose  (cytosol)
   Genes: RUMAL_RS08130 and RUMAL_RS15925
   KEGG R01401

10. S-Adenosyl-L-homocysteine homocysteinylribohydrolase, EC 3.2.2.9
   H2O + S-Adenosyl-homocysteine ⇌ Adenine + S-Ribosylhomocysteine  (cytosol)
   Genes: RUMAL_RS08130 and RUMAL_RS15925
   KEGG R00194

11. 5-Methyltetrahydrofolate:L-homocysteine S-methyltransferase, EC 2.1.1.13
   Homocysteine + 5-Methyltetrahydrofolate ⇌ L-Methionine + Tetrahydrofolate  (cytosol)
   Genes: RUMAL_RS18940 or RUMAL_RS18945
   KEGG R00946

12. O-acetyl-L-homoserine:hydrogen sulfide S-(3-amino-3-carboxypropyl)transferase, EC 2.5.1.49, 4.2.99.10
   H2S + O-Acetyl-L-homoserine → Acetate + Homocysteine  (cytosol)
   Genes: RUMAL_RS14915 and RUMAL_RS20490 and RUMAL_RS13160 and RUMAL_RS13565
   KEGG R01287

13. O-acetyl-L-homoserine acetate-lyase (L-homocysteine forming)
   H2S2O3 + O-Acetyl-L-homoserine + trdrd → Acetate + H+ + Sulfite + Homocysteine + trdox  (cytosol)
   Genes: RUMAL_RS14915 and RUMAL_RS20490 and RUMAL_RS13160 and RUMAL_RS13565
   KEGG R02026

14. Succinyl-CoA:L-homoserine O-succinyltransferase, EC 2.3.1.46
   Succinyl-CoA + L-Homoserine → CoA + O-Succinyl-L-homoserine  (cytosol)
   Genes: RUMAL_RS12310 and RUMAL_RS10350
   KEGG R01777

Genes: RUMAL_RS12875, RUMAL_RS11170, RUMAL_RS08130, RUMAL_RS15925, RUMAL_RS00405, RUMAL_RS09865, RUMAL_RS09560, RUMAL_RS14915, RUMAL_RS20490, RUMAL_RS13160, RUMAL_RS13565, RUMAL_RS12370, RUMAL_RS12355, RUMAL_RS15560, RUMAL_RS18940, RUMAL_RS18945, RUMAL_RS06225, RUMAL_RS12310, RUMAL_RS10350, RUMAL_RS06195